A KEGG organism pathway
Organism: Bacillus thuringiensis HD-771 (Prokaryotes > Bacteria > Bacilli > Bacillus)
Genes are placed on KEGG's reference pathway by orthology. The organism may not use every step.

## Reaction sequence 1 (genes listed for only part of it)
(1) D-Glucose 1-phosphate => UDP-glucose. UTP + D-Glucose 1-phosphate <=> Diphosphate + UDP-glucose (R00289, EC 2.7.7.9). Catalysed by UTP--glucose-1-phosphate uridylyltransferase: BTG_22030, BTG_24280.
(2) UDP-glucose => Amylose. Reaction R00292. No gene is listed for this step.
(3) From the substrate of step 1: D-Glucose 1-phosphate => ADP-glucose. ATP + D-Glucose 1-phosphate <=> Diphosphate + ADP-glucose (R00948, EC 2.7.7.27). Catalysed by glucose-1-phosphate adenylyltransferase: glgC (BTG_24450), BTG_24455.
(4) ADP-glucose => Amylose. ADP-glucose + Amylose <=> ADP + Amylose (R02421, EC 2.4.1.21). Catalysed by starch synthase: glgA (BTG_24460).
(5) Amylose <=> Starch (R02110, EC 2.4.1.18). Catalysed by 1,4-alpha-glucan branching enzyme: BTG_24445.

## Reaction sequence 2
(1) Starch => D-Glucose 1-phosphate. Starch + Orthophosphate <=> Amylose + D-Glucose 1-phosphate (R02111, EC 2.4.1.1). Catalysed by glycogen phosphorylase: BTG_24465; pullulanase: BTG_06025, BTG_25340.
(2) D-Glucose 1-phosphate <=> D-Glucose 6-phosphate (R08639, EC 5.4.2.2). Catalysed by phosphoglucomutase: BTG_24275.

## Further reactions
* D-Glucose => D-Glucose 6-phosphate. ATP + D-Glucose <=> ADP + D-Glucose 6-phosphate (R00299, EC 2.7.1.2). Catalysed by glucokinase: BTG_27815.
* D-Glucose 6-phosphate <=> D-Fructose 6-phosphate (R00771, EC 5.3.1.9). Catalysed by glucose-6-phosphate isomerase: pgi (BTG_24395).
* alpha,alpha'-Trehalose 6-phosphate => D-Glucose + D-Glucose 6-phosphate. H2O + alpha,alpha'-Trehalose 6-phosphate <=> D-Glucose + D-Glucose 6-phosphate (R00837, EC 3.2.1.93). Catalysed by trehalose-6-phosphate hydrolase: BTG_18000.
* alpha,alpha-Trehalose => alpha,alpha'-Trehalose 6-phosphate. alpha,alpha-Trehalose + Protein N(pi)-phospho-L-histidine <=> alpha,alpha'-Trehalose 6-phosphate + Protein histidine (R02780, EC 2.7.1.201). Catalysed by sugar PTS system EIIA component: BTG_21795; trehalose PTS system EIIBC or EIIBCA component: BTG_18005.
* Cellobiose => 6-Phospho-beta-D-glucosyl-(1,4)-D-glucose. Protein N(pi)-phospho-L-histidine + Cellobiose <=> Protein histidine + 6-Phospho-beta-D-glucosyl-(1,4)-D-glucose (R11172, EC 2.7.1.205). Catalysed by cellobiose PTS system EIIA component: BTG_17235, BTG_22330, BTG_22355; cellobiose PTS system EIIB component: BTG_07915, BTG_17230, BTG_22320, BTG_22345.
* 6-Phospho-beta-D-glucosyl-(1,4)-D-glucose => D-Glucose 6-phosphate + D-Glucose. 6-Phospho-beta-D-glucosyl-(1,4)-D-glucose + H2O <=> D-Glucose + D-Glucose 6-phosphate (R00839, EC 3.2.1.86). Catalysed by 6-phospho-beta-glucosidase: BTG_22360.
* Cellulose => Cellodextrin. Cellulose + H2O <=> Cellulose + Cellodextrin (R11307, EC 3.2.1.4). Catalysed by endoglucanase: BTG_01865.
* Cellodextrin <=> Cellobiose (R11308, EC 3.2.1.4). Catalysed by endoglucanase: BTG_01865.
* Starch <=> Dextrin + Maltose (R02112, EC 3.2.1.1, 3.2.1.133). Catalysed by alpha-amylase: BTG_02170; cyclomaltodextrinase / maltogenic alpha-amylase / neopullulanase: BTG_29350.
* Maltose => D-Glucose. Maltose + H2O <=> 2 D-Glucose (R00028, EC 3.2.1.20). Catalysed by alpha-glucosidase: BTG_19025.
* Maltose => Maltose 6'-phosphate. Protein N(pi)-phospho-L-histidine + Maltose <=> Protein histidine + Maltose 6'-phosphate (R04111, EC 2.7.1.208). Catalysed by sugar PTS system EIIA component: BTG_21795; maltose PTS system EIICB or EIICBA component: BTG_19020.
* Maltose 6'-phosphate => Maltose. Maltose 6'-phosphate + H2O <=> Maltose + Orthophosphate (R10486, EC 3.1.3.90). Catalysed by maltose 6'-phosphate phosphatase: BTG_19015.
* Dextrin => D-Glucose. Dextrin + H2O <=> D-Glucose + Dextrin (R01791, EC 3.2.1.10). Catalysed by oligo-1,6-glucosidase: BTG_29345.
* Cyclomaltodextrin => Maltodextrin. Cyclomaltodextrin + H2O <=> Maltodextrin (R03122, EC 3.2.1.54). Catalysed by cyclomaltodextrinase / maltogenic alpha-amylase / neopullulanase: BTG_29350.
* Maltodextrin => Maltose. Maltodextrin + H2O <=> Maltose (R11262, EC 3.2.1.1, 3.2.1.133). Catalysed by alpha-amylase: BTG_02170; cyclomaltodextrinase / maltogenic alpha-amylase / neopullulanase: BTG_29350.
* Sucrose => D-Glucose + D-Fructose. Sucrose + H2O <=> D-Fructose + D-Glucose (R00801, EC 3.2.1.10, 3.2.1.20). Catalysed by oligo-1,6-glucosidase: BTG_29345; alpha-glucosidase: BTG_19025.
* Sucrose => Sucrose 6-phosphate. Sucrose + Protein N(pi)-phospho-L-histidine <=> Sucrose 6-phosphate + Protein histidine (R00811, EC 2.7.1.211). Catalysed by sucrose PTS system EIIBCA or EIIBC component: BTG_17075.
* Isomaltose => D-Glucose. Isomaltose + H2O <=> alpha-D-Glucose + D-Glucose (R01718, EC 3.2.1.10). Catalysed by oligo-1,6-glucosidase: BTG_29345.

Name of this pathway: Starch and sucrose metabolism - Bacillus thuringiensis HD-771
KEGG pathway bti00500
Class: Metabolism > Carbohydrate metabolism

## Modules complete in this genome
* Glycogen biosynthesis, glucose-1P => glycogen/starch (M00854)
